One subsystem of Path2Models BMID000000141480, a genome-scale metabolic model of Bordetella pertussis (strain CS): 10 reactions and 16 genes.
The model assigns no subsystems; reactions are grouped by the KEGG pathway of their KEGG reaction, so a group may be only a fragment of its pathway. Arrows are two-way because the pipeline did not curate directions.

1. 4-aminobutanal:NAD+ 1-oxidoreductase, EC 1.2.1.-, 1.2.1.19, 1.2.1.3
   H2O + 4-ammoniobutanal + NAD(+) ⇌ 2 H(+) + NADH(2-) + 4-aminobutanoate  (intracellular)
   Genes: BPTD_0205 or BPTD_0355 or BPTD_0468

2. 3-Oxopropanoate:NAD+ oxidoreductase (decarboxylating, CoA-acetylating), EC 1.2.1.-, 1.2.1.18, 1.2.1.27
   CoA + 3-oxopropanoate + NAD(+) ⇌ NADH(2-) + CO(2) + acetyl-CoA(4-)  (intracellular)
   Genes: BPTD_1597 or BPTD_2374

3. malonyl-CoA carboxy-lyase (acetyl-CoA-forming), EC 4.1.1.9
   H(+) + malonyl-CoA(5-) ⇌ CO(2) + acetyl-CoA(4-)  (intracellular)
   Genes: BPTD_2030

4. 3-Oxopropanoate:NADP+ oxidoreductase (decarboxylating, CoA-acetylating), EC 1.2.1.-, 1.2.1.18
   CO(2) + acetyl-CoA(4-) + NADPH ⇌ CoA + 3-oxopropanoate + NADP(+)  (intracellular)
   Genes: BPTD_1597 or BPTD_2374

5. L-Alanine:3-oxopropanoate aminotransferase, EC 2.6.1.18
   3-oxopropanoate + L-alanine zwitterion ⇌ beta-alanine zwitterion + pyruvate  (intracellular)
   Genes: BPTD_3119 or BPTD_1947 or BPTD_2257

6. beta-alanine:2-oxoglutarate aminotransferase, EC 2.6.1.19, 2.6.1.55
   3-oxopropanoate + L-glutamate ⇌ beta-alanine zwitterion + 2-oxoglutarate  (intracellular)
   Genes: BPTD_1947 or BPTD_2257 or BPTD_3119

7. (R)-Pantoate:beta-alanine ligase (AMP-forming), EC 6.3.2.1
   H(+) + diphosphate(3-) + AMP + (R)-pantothenate ⇌ beta-alanine zwitterion + ATP + (R)-pantoate  (intracellular)
   Genes: BPTD_3764

8. L-aspartate 1-carboxy-lyase (beta-alanine-forming), EC 4.1.1.11, 4.1.1.15
   H(+) + L-aspartate(1-) ⇌ CO(2) + beta-alanine zwitterion  (intracellular)
   Genes: BPTD_1793

9. 3-aminopropanal:NAD+ oxidoreductase, EC 1.2.1.-, 1.2.1.19, 1.2.1.3, 1.2.1.5, 1.2.1.8
   H2O + 3-ammoniopropanal + NAD(+) ⇌ 2 H(+) + NADH(2-) + beta-alanine zwitterion  (intracellular)
   Genes: BPTD_0205 or BPTD_0355 or BPTD_0468

10. 3-Hydroxypropionyl-CoA hydro-lyase, EC 4.2.1.116, 4.2.1.17
   H2O + acryloyl-CoA(4-) ⇌ 3-hydroxypropanoyl-CoA(4-)  (intracellular)
   Genes: BPTD_0028 or BPTD_0143 or BPTD_3159 or BPTD_3236 or BPTD_3261

Subsystem: beta-Alanine metabolism